Results_151006_Aerobic_0.25_iMM904_NADcorrected_1127_FTHFLm_g_m_n_c (tlawrence3/Tasmanian-Devil): Alanine and Aspartate Metabolism
Organism: Saccharomyces cerevisiae S288C
6 reactions and 8 genes.
The model file names no subsystems; reactions are grouped by the subsystem or pathway that their identifiers have in BiGG, VMH, KEGG or MetaCyc, so a group may be only a fragment of its pathway.

1. L-alanine transaminase, EC 2.6.1.2
   2_Oxoglutarate + L_Alanine <-> L_Glutamate + Pyruvate  (cytosol)
   Genes: ALT2 [YDR111C]

2. Aspartate transaminase, EC 2.6.1.1
   2_Oxoglutarate + L_Aspartate <-> L_Glutamate + Oxaloacetate  (cytosol)
   Genes: AAT2 [YLR027C]

3. R_ASADi
   4 Phospho L aspartate -> L Aspartate 4 semialdehyde  (cytosol)
   Genes: HOM2 [YDR158W]

4. R_ARGSSr
   L_Aspartate + L_Citrulline <-> N omega L Arginino succinate  (cytosol)
   Genes: ARG1 [YOL058W]

5. L-asparaginase, EC 3.5.1.1, 3.5.1.38, 3.5.5.4
   L_Asparagine -> L_Aspartate  (cytosol)
   Genes: ASP1 [YDR321W]

6. Asparagine synthase (glutamine-hydrolysing), EC 6.3.5.4
   L_Aspartate + L_Glutamine -> L_Asparagine + L_Glutamate  (cytosol)
   Genes: YML096W or ASN2 [YGR124W] or ASN1 [YPR145W]